Aminobenzoate degradation - Yersinia pseudotuberculosis ATCC 6904
KEGG pathway ypq00627
Organism: Yersinia pseudotuberculosis ATCC 6904 (Prokaryotes > Bacteria > Enterobacteria > Yersinia)
Genes are placed on KEGG's reference pathway by orthology. The organism may not use every step.
Class: Metabolism > Xenobiotics biodegradation and metabolism

Reactions:
* Benzoyl phosphate => Benzoate. Benzoyl phosphate + H2O <=> Benzoate + Orthophosphate (R01421, EC 3.6.1.7). Catalysed by acylphosphatase: yccX (DJ40_760).
* Phenol => 4-Hydroxybenzoate. 4-Hydroxybenzoate <=> Phenol + CO2 (R01238, EC 4.1.1.61). Catalysed by flavin prenyltransferase: DJ40_3933.
